Histidine metabolism in an organism or community that the file does not name
Subsystem of EColiCore2 (ECC2) (marco-corrao/iCH360_paper), a genome-scale metabolic model of an organism or community that the file does not name. It holds 10 reactions.
The model file names no subsystems; reactions are grouped by the subsystem or pathway that their identifiers have in BiGG, VMH, KEGG or MetaCyc, so a group may be only a fragment of its pathway.

- ATP + alpha-D-Ribose5-phosphate ⇌ AMP + H+ + 5-Phospho-alpha-D-ribose1-diphosphate in the cytosol. Phosphoribosylpyrophosphate synthetase (EC 2.7.6.1), no gene assigned.
- ATP + 5-Phospho-alpha-D-ribose1-diphosphate → Diphosphate + 1-(5-Phosphoribosyl)-ATP in the cytosol. ATP phosphoribosyltransferase (EC 2.4.2.17), no gene assigned.
- H2O + 1-(5-Phosphoribosyl)-ATP → H+ + Diphosphate + 1-(5-Phosphoribosyl)-AMP in the cytosol. Phosphoribosyl-ATP pyrophosphatase (EC 3.6.1.31), no gene assigned.
- H2O + 1-(5-Phosphoribosyl)-AMP → 1-(5-Phosphoribosyl)-5-[(5-phosphoribosylamino)methylideneamino]imidazole-4-carboxamide in the cytosol. Phosphoribosyl-AMP cyclohydrolase (EC 3.5.4.19), no gene assigned.
- 1-(5-Phosphoribosyl)-5-[(5-phosphoribosylamino)methylideneamino]imidazole-4-carboxamide ⇌ 5-[(5-phospho-1-deoxyribulos-1-ylamino)methylideneamino]-1-(5-phosphoribosyl)imidazole-4-carboxamide in the cytosol. 1-(5-phosphoribosyl)-5-[(5-phosphoribosylamino)methylideneamino)imidazole-4-carboxamide isomerase (EC 5.3.1.16), no gene assigned.
- L-Glutamine + 5-[(5-phospho-1-deoxyribulos-1-ylamino)methylideneamino]-1-(5-phosphoribosyl)imidazole-4-carboxamide → 5-Amino-1-(5-Phospho-D-ribosyl)imidazole-4-carboxamide + D-erythro-1-(Imidazol-4-yl)glycerol3-phosphate + L-Glutamate + H+ in the cytosol. Imidazole-glycerol-3-phosphate synthase (EC 2.4.2.-, 4.1.3.-, 4.3.2.), no gene assigned.
- D-erythro-1-(Imidazol-4-yl)glycerol3-phosphate → H2O + 3-(Imidazol-4-yl)-2-oxopropylphosphate in the cytosol. Imidazoleglycerol-phosphate dehydratase (EC 4.2.1.19), no gene assigned.
- L-Glutamate + 3-(Imidazol-4-yl)-2-oxopropylphosphate → 2-Oxoglutarate + L-Histidinolphosphate in the cytosol. Histidinol-phosphate transaminase (EC 2.6.1.9), no gene assigned.
- H2O + L-Histidinolphosphate → L-Histidinol + Phosphate in the cytosol. Histidinol-phosphatase (EC 3.1.3.15), no gene assigned.
- H2O + L-Histidinol + 2 Nicotinamideadeninedinucleotide → 3 H+ + L-Histidine + 2 Nicotinamideadeninedinucleotide-reduced in the cytosol. Histidinol dehydrogenase (EC 1.1.1.23), no gene assigned.